citrate degradation in Enterobacter hormaechei
Subsystem of Enterobacter-Hormaechei (paromita98/RECONSTRUCTION-OF-GENOME-SCALE-METABOLIC-MODEL), a genome-scale metabolic model of Enterobacter hormaechei. It holds 3 reactions and 3 genes.

- H+ + O2 + NADH + phenazine-1-carboxylic acid <=> H2O + CO2 + NAD + 1-hydroxyphenazine in the cytosol. 1-hydroxyphenazine synthase (EC 2.8.3.10), encoded by NZ_CP035385_1_3905398_3903902 and NZ_CP035385_1_3906296_3905430.
- (3S)-Citryl-CoA <=> H+ + Acetyl-CoA + Oxaloacetate in the cytosol. (3S)-citryl-CoA oxaloacetate-lyase (acetyl-CoA-forming) (EC 4.1.3.34), encoded by NZ_CP035385_1_3905368_3903899 and NZ_CP035385_1_3906296_3905430.
- H+ + Acetyl-CoA + Citrate => Acetate + (3S)-Citryl-CoA in the cytosol. Acetyl-CoA:citrate CoA-transferase (EC 2.8.3.10), encoded by NZ_CP035385_1_3905398_3903902 and NZ_CP035385_1_3906296_3905430.

Genes: NZ_CP035385_1_3905368_3903899, NZ_CP035385_1_3906296_3905430, NZ_CP035385_1_3905398_3903902